Bacterial secretion system - Endosymbiont of Acanthamoeba sp. UWC8
KEGG pathway eaa03070
Organism: Endosymbiont of Acanthamoeba sp. UWC8 (Prokaryotes > Bacteria > Alphaproteobacteria > unclassified Holosporaceae)
Derived from the reference map by orthology, which does not show that the pathway is active here.
Class: Environmental Information Processing > Membrane transport

Gram-negative bacteria secrete a wide range of proteins whose functions include biogenesis of organelles, such as pilli and flagella, nutrient acquisition, virulence, and efflux of drugs and other toxins. Six distinct secretion systems have been shown to mediate protein export through the inner and outer membranes of Gram-negative bacteria. These pathways are highly conserved throughout the Gram-negative bacterial species. In Gram-positive bacteria, secreted proteins are commonly translocated across the single membrane by the Sec pathway or the two-arginine (Tat) pathway.

Genes:
* I862_03705: type I secretion outer membrane protein [K12340]
* secD (I862_00125): preprotein translocase subunit SecD [K03072]
* I862_03295: preprotein translocase subunit SecF [K03074]
* I862_03585: preprotein translocasesubunit SecE [K03073]
* I862_03355: preprotein translocase subunit SecG [K03075]
* I862_05795: preprotein translocase subunit SecY [K03076]
* I862_02270: preprotein translocase, YajC subunit [K03210]
* I862_06600: membrane protein insertase [K03217]
* I862_01360: preprotein translocase subunit SecA [K03070; EC 7.4.2.8]
* I862_02345: signal recognition particle-docking protein FtsY [K03110]
* I862_03330: protein-export protein SecB [K03071]
* I862_05360: signal recognition particle protein [K03106; EC 3.6.5.4]
* tatA (I862_03650): twin arginine translocase protein A [K03116]
* I862_01620: TatABCE protein translocation system subunit [K03118]
* I862_06495: type IV secretion system protein VirB3 [K03198]
* I862_04750: type IV secretion system protein VirB9 [K03204]
* I862_05170: putative type IV secretion system protein [K03204]
* I862_06485: type IV secretion system protein VirB6 [K03201]
* I862_04745: type IV secretion system protein VirB8 [K03203]
* I862_05175: putative type IV secretion system protein [K03203]
* I862_04755: type IV secretion system protein VirB10 [K03195]
* I862_02305: type IV secretion system protein VirB4 [K03199; EC 7.4.2.8]
* I862_06490: type IV secretion system ATPase VirB4 [K03199; EC 7.4.2.8]
* I862_04760: type IV secretion system ATPase VirB11 [K03196; EC 7.4.2.8]
* I862_04765: type IV secretion system component VirD4 [K03205; EC 7.4.2.8]
